One subsystem of Path2Models BMID000000142198, a genome-scale metabolic model of Campylobacter jejuni subsp. jejuni serotype HS21 (strain M1 / 99/308): 29 reactions and 15 genes.
The model assigns no subsystems; reactions are grouped by the KEGG pathway of their KEGG reaction, so a group may be only a fragment of its pathway. Arrows are two-way because the pipeline did not curate directions.

- L-argininium(1+) + fumarate(2-) <-> (N(omega)-L-arginino)succinate(1-) in the intracellular. 2-(Nomega-L-arginino)succinate arginine-lyase (fumarate-forming) (EC 4.3.2.1), encoded by CJM1_0895.
- H(+) + diphosphate(3-) + AMP + (N(omega)-L-arginino)succinate(1-) <-> L-citrulline zwitterion + ATP + L-aspartate(1-) in the intracellular. L-Citrulline:L-aspartate ligase (AMP-forming) (EC 6.3.4.5), encoded by CJM1_0638.
- H(+) + L-citrulline zwitterion + phosphate <-> L-ornithinium(1+) + carbamoyl phosphate(2-) in the intracellular. Carbamoyl-phosphate:L-ornithine carbamoyltransferase (EC 2.1.3.3), encoded by CJM1_0967.
- H(+) + L-glutamine zwitterion + ADP + phosphate <-> NH4(+) + ATP + L-glutamate in the intracellular. L-Glutamate:ammonia ligase (ADP-forming) (EC 6.3.1.2), encoded by CJM1_0681.
- 2 H2O + (S)-1-pyrroline-5-carboxylate + NAD(+) <-> H(+) + NADH(2-) + L-glutamate in the intracellular. (S)-1-pyrroline-5-carboxylate:NAD+ oxidoreductase (EC 1.5.1.-, 1.5.1.12), encoded by CJM1_1447.
- 2 H2O + (S)-1-pyrroline-5-carboxylate + NADP(+) <-> H(+) + NADPH + L-glutamate in the intracellular. (S)-1-pyrroline-5-carboxylate:NADP+ oxidoreductase (EC 1.5.1.12), encoded by CJM1_1447.
- 2-oxoglutarate + 4-hydroxy-L-glutamate(1-) <-> L-glutamate + D-4-hydroxy-2-oxoglutarate in the intracellular. L-erythro-4-hydroxyglutamate:2-oxoglutarate aminotransferase (EC 2.6.1.1, 2.6.1.23), encoded by CJM1_0736.
- 4-hydroxy-L-glutamate(1-) + oxaloacetate <-> D-4-hydroxy-2-oxoglutarate + D-aspartate(1-) in the intracellular. D-Aspartate:2-oxoglutarate aminotransferase (EC 2.6.1.21), encoded by CJM1_0736.
- H2O + L-glutamic 5-semialdehyde zwitterion + NAD(+) <-> 2 H(+) + NADH(2-) + L-glutamate in the intracellular. L-Glutamate 5-semialdehyde:NAD+ oxidoreductase (EC 1.5.1.12), encoded by CJM1_1447.
- ATP + L-glutamate <-> L-gamma-glutamyl phosphate(2-) + ADP in the intracellular. ATP:L-glutamate 5-phosphotransferase (EC 2.7.2.11), encoded by CJM1_0096.
- H(+) + L-gamma-glutamyl phosphate(2-) + NADPH <-> L-glutamic 5-semialdehyde zwitterion + NADP(+) + phosphate in the intracellular. L-glutamate-5-semialdehyde:NADP+ 5-oxidoreductase (phosphorylating) (EC 1.2.1.41), encoded by CJM1_0533.
- H(+) + N-acetyl-L-gamma-glutamyl phosphate(3-) + NADPH <-> 2-acetamido-5-oxopentanoate + NADP(+) + phosphate in the intracellular. N-acetyl-L-glutamate-5-semialdehyde:NADP+ 5-oxidoreductase (phosphrylating) (EC 1.2.1.38), encoded by CJM1_0207.
- 2 H(+) + (S)-1-pyrroline-5-carboxylate + NADPH <-> L-proline + NADP(+) in the intracellular. L-Proline:NADP+ 5-oxidoreductase (EC 1.5.1.2), encoded by CJM1_1053 or CJM1_1447.
- H(+) + H(+) + NADPH + 1-pyrroline-3-hydroxy-5-carboxylate <-> NADP(+) + trans-4-hydroxy-L-proline zwitterion in the intracellular. trans-4-Hydroxy-L-proline:NADP+ 5-oxidoreductase (EC 1.5.1.12, 1.5.1.2), encoded by CJM1_1053.
- H(+) + H(+) + NADH(2-) + 1-pyrroline-3-hydroxy-5-carboxylate <-> NAD(+) + trans-4-hydroxy-L-proline zwitterion in the intracellular. trans-4-Hydroxy-L-proline:NAD+ 5-oxidoreductase (EC 1.5.1.12, 1.5.1.2), encoded by CJM1_1053.
- H(+) + FADH2 + 1-pyrroline-3-hydroxy-5-carboxylate <-> trans-4-hydroxy-L-proline zwitterion + FAD in the intracellular. trans-4-Hydroxy-L-proline:(acceptor) oxidoreductase (EC 1.5.-.-, 1.5.1.12, 1.5.99.8), encoded by CJM1_1053.
- H(+) + H(+) + NADH(2-) + (S)-1-pyrroline-5-carboxylate <-> L-proline + NAD(+) in the intracellular. L-Proline:NAD+ 5-oxidoreductase (EC 1.5.1.2, 1.5.99.8), encoded by CJM1_1053 or CJM1_1447.
- 2 H2O + NAD(+) + 1-pyrroline-3-hydroxy-5-carboxylate <-> H(+) + NADH(2-) + 4-hydroxy-L-glutamate(1-) in the intracellular. L-1-Pyrroline-3-hydroxy-5-carboxylate:NAD+ oxidoreductase (EC 1.5.1.-, 1.5.1.12), encoded by CJM1_1447.
- 2 H2O + NADP(+) + 1-pyrroline-3-hydroxy-5-carboxylate <-> H(+) + 4-hydroxy-L-glutamate(1-) + NADPH in the intracellular. L-1-Pyrroline-3-hydroxy-5-carboxylate:NADP+ oxidoreductase (EC 1.5.1.12), encoded by CJM1_1447.
- H2O + L-4-hydroxyglutamate semialdehyde + NAD(+) <-> 2 H(+) + NADH(2-) + 4-hydroxy-L-glutamate(1-) in the intracellular. L-erythro-4-Hydroxyglutamate:NAD+ oxidoreductase (EC 1.5.1.12, 1.5.99.8), encoded by CJM1_1447.
- H2O + NAD(+) + L-glutamate <-> H(+) + NADH(2-) + NH4(+) + 2-oxoglutarate in the intracellular. L-glutamate:NAD+ oxidoreductase (deaminating) (EC 1.4.1.2, 1.4.1.3, 1.4.1.4), encoded by CJM1_0008 or CJM1_0736.
- H2O + NADP(+) + L-glutamate <-> H(+) + NH4(+) + 2-oxoglutarate + NADPH in the intracellular. L-Glutamate:NADP+ oxidoreductase (deaminating) (EC 1.4.1.13, 1.4.1.2, 1.4.1.3, 1.4.1.4), encoded by CJM1_0008 or CJM1_0736.
- 2 H(+) + N-carbamoylputrescinium(1+) + H2O <-> putrescine + CO(2) + NH4(+) in the intracellular. N-Carbamoylputrescine amidohydrolase (EC 3.5.1.53), encoded by CJM1_0926.
- H(+) + L-argininium(1+) <-> CO(2) + agmatinium(2+) in the intracellular. L-arginine carboxy-lyase (agmatine-forming) (EC 4.1.1.19), encoded by CJM1_0738.
- H(+) + carboxyspermidine <-> spermidine(3+) + CO(2) in the intracellular. carboxyspermidine carboxy-lyase (spermidine-forming) (EC 4.1.1.-, 4.1.1.96), encoded by CJM1_1459.
- H(+) + carboxynorspermidine <-> CO(2) + bis(3-azaniumylpropyl)azanium in the intracellular. carboxynorspermidine carboxy-lyase (norspermidine-forming) (EC 4.1.1.-, 4.1.1.96), encoded by CJM1_1459.
- H2O + L-glutamine zwitterion <-> NH4(+) + L-glutamate in the intracellular. L-Glutamine amidohydrolase (EC 1.4.1.13, 1.4.7.1, 3.5.1.2, 3.5.1.38, 4.3.3.6, 6.3.5.4, 6.3.5.5), encoded by CJM1_0681.
- H(+) + AH2 + (S)-1-pyrroline-5-carboxylate <-> L-proline + an oxidized electron acceptor in the intracellular. L-proline:(acceptor) oxidoreductase (EC 1.5.99.8), encoded by CJM1_1447 or CJM1_1053.
- ATP + N-acetyl-L-glutamate(2-) <-> N-acetyl-L-gamma-glutamyl phosphate(3-) + ADP in the intracellular. ATP:N-acetyl-L-glutamate 5-phosphotransferase (EC 2.7.2.8), encoded by CJM1_0209.

Subsystem: Arginine and proline metabolism